agita_genomic (mishakula-group/Dechloromonas_agitata_GSM): Cysteine and methionine metabolism
Organism: an organism or community that the file does not name
9 reactions and 10 genes.
The model file names no subsystems; reactions are grouped by the subsystem or pathway that their identifiers have in BiGG, VMH, KEGG or MetaCyc, so a group may be only a fragment of its pathway.

1. 3-Sulfino-L-alanine:2-oxoglutarate aminotransferase (rxn01906_c0), EC 2.6.1.1, 2.6.1.57, 2.6.1.27
   3-Sulfinoalanine-c0 + 2-Oxoglutarate-c0 <=> 3-Sulfinopyruvate + L-Glutamate-c0  (cytosol)
   Genes: NZ_KI912532_1_2686672_2685488

2. 3-Mercaptolactate:NAD+ oxidoreductase (rxn02228_c0), EC 1.1.1.27
   3-Mercaptolactate + NAD-c0 <=> H+-c0 + Mercaptopyruvate-c0 + NADH-c0  (cytosol)
   Genes: NZ_KI912532_1_242285_241002 or NZ_KI912532_1_2825652_2827037

3. O3-Acetyl-L-serine acetate-lyase (adding hydrogen sulfide) (ACSERSULL), EC 2.5.1.47
   O-Acetyl-L-serine-c0 + H2S2O3-c0 <=> Acetate-c0 + H+-c0 + S-sulfocysteine-c0  (cytosol)
   Genes: NZ_KI912532_1_3300241_3299729 or NZ_KI912532_1_979589_978666

4. O-Acetyl-L-homoserine succinate-lyase (adding cysteine) (rxn02302_c0), EC 2.5.1.48
   O-Acetyl-L-homoserine-c0 + L-Cysteine-c0 <=> Acetate-c0 + Cystathionine + H+-c0  (cytosol)
   Genes: NZ_KI912532_1_90065_88902

5. O-Succinyl-L-homoserine succinate-lyase (adding cysteine) (rxn15395_c0), EC 2.5.1.48
   L-Cysteine-c0 + O-Succinyl-L-homoserine-c0 <=> L-Cystathionine-c0 + H+-c0 + Succinate-c0  (cytosol)
   Genes: NZ_KI912532_1_90065_88902

6. L-cystathionine L-homocysteine-lyase (deaminating; pyruvate-forming) (rxn15166_c0), EC 4.4.1.13, 4.4.1.6, 4.4.1.8
   L-Cystathionine-c0 + H2O-c0 => Homocysteine-c0 + NH3-c0 + Pyruvate-c0  (cytosol)
   Genes: NZ_KI912532_1_3148515_3149783 or NZ_KI912532_1_89963_88911

7. L-cysteine,glutathione:NADP+ oxidoreductase (disulfide-forming) (rxn05910_c0), EC 1.8.1.9, 1.6.4.5
   S-Glutathionyl-L-cysteine + NADPH-c0 => L-Cysteine-c0 + GSH-c0 + NADP-c0  (cytosol)
   Genes: NZ_KI912532_1_3294068_3295003

8. L-cysteine hydrogen-sulfide-lyase (adding sulfite; L-cysteate-forming) (rxn00651_c0), EC 4.4.1.10
   L-Cysteine-c0 + Sulfite-c0 => L-Cysteate-c0 + H2S-c0 + H+-c0  (cytosol)
   Genes: NZ_KI912532_1_3148515_3149783 or NZ_KI912532_1_89963_88911

9. 2-Amino-3-mercaptopropionic acid racemase (rxn00652_c0), EC 5.1.1.10, 5.1.1.1
   L-Cysteine-c0 <=> D-Cysteine-c0  (cytosol)
   Genes: NZ_KI912532_1_2564372_2565454